One subsystem of SRR9274652.asm1 (Gibbons-Lab/2021_microbiome_course_data), a genome-scale metabolic model of an organism or community that the file does not name: 6 reactions and 5 genes.
The model file names no subsystems; reactions are grouped by the subsystem or pathway that their identifiers have in BiGG, VMH, KEGG or MetaCyc, so a group may be only a fragment of its pathway.

- N-Acetyl-D-mannosamine + H2O + Phosphoenolpyruvate ⇌ N-Acetylneuraminate + Phosphate in the cytosol. N-Acetylneuraminate pyruvate-lyase (EC 2.5.1.56), no gene assigned. Rhea 19273, 19274; KEGG R01804; MetaNetX MNXR95297.
- H2O + Two linked disacharide pentapeptide and tripeptide murein units (uncrosslinked, middle of chain) → D-Alanine + Two linked disacharide tetrapeptide and tripeptide murein units (uncrosslinked, middle of chain) in the periplasm. Murein D,D-carboxypeptidase (murein5p3p) (periplasm) (EC 3.4.16.4), no gene assigned. MetaNetX MNXR143209.
- 2 Undecaprenyl-diphospho-N-acetylmuramoyl-(N-acetylglucosamine)-L-ala-D-glu-meso-2,6-diaminopimeloyl-D-ala-D-ala [cytosol] → 2 H+ [cytosol] + Two linked disacharide pentapeptide murein units (uncrosslinked, middle of chain) [periplasm] + 2 Undecaprenyl diphosphate [cytosol]. Murein polymerizing transglycosylase, encoded by k141_14_25 or k141_28_191 or k141_28_196 or k141_32_534 or (k141_14_25 and k141_28_191) or (k141_28_191 and k141_32_534). MetaNetX MNXR143249.
- Two linked disacharide pentapeptide murein units (uncrosslinked, middle of chain) → D-Alanine + Two disacharide linked murein units, pentapeptide crosslinked tetrapeptide (A2pm->D-ala) (middle of chain) in the periplasm. Murein crosslinking transpeptidase 1A:(A2pm->D-ala) (periplasm), encoded by k141_14_25 or k141_27_116 or k141_28_196 or k141_32_534 or (k141_14_25 and k141_27_116). MetaNetX MNXR101426.
- H2O + Two disacharide linked murein units, pentapeptide crosslinked tetrapeptide (A2pm->D-ala) (middle of chain) → D-Alanyl-D-alanine + Two disacharide linked murein units, tripeptide crosslinked tetrapeptide (A2pm->D-ala) (middle of chain) in the periplasm. Murein L,D-carboxypeptidase (murein5px4p) (periplasm) (EC 3.4.17.13), no gene assigned. MetaNetX MNXR143237.
- Two linked disacharide pentapeptide murein units (uncrosslinked, middle of chain) → D-Alanyl-D-alanine + Two disacharide linked murein units, pentapeptide corsslinked tripeptide (A2pm->A2pm) (middle of chain) in the periplasm. Murein crosslinking transpeptidase 1B:(A2pm->A2pm) (periplasm), encoded by k141_14_25 or k141_27_116 or k141_32_534. MetaNetX MNXR143204.

Subsystem: Murein Biosynthesis